The Consensus Genome-Scale Metabolic Model of Yeast (hongzhonglu/digital_cell_course): Citrate cycle (TCA cycle)
Organism: Saccharomyces cerevisiae S288C
17 reactions and 22 genes.

1. citrate to cis-aconitate(3-), cytoplasmic, EC 4.2.1.3
   citrate ⇌ cis-aconitate + H2O  (cytoplasm)
   Genes: ACO1 [YLR304C]
   Evidence: PMID 15975908

2. cis-aconitate(3-) to isocitrate, EC 4.2.1.3
   cis-aconitate + H2O ⇌ isocitrate  (cytoplasm)
   Genes: ACO1 [YLR304C]
   Evidence: PMID 15975908

3. isocitrate dehydrogenase (NADP), EC 1.1.1.42
   isocitrate + NADP(+) ⇌ 2-oxoglutarate + carbon dioxide + NADPH  (cytoplasm)
   Genes: IDP2 [YLR174W]
   Evidence: PMID 9175438

4. fumarase, cytoplasmic, EC 4.2.1.2
   fumarate + H2O ⇌ (S)-malate  (cytoplasm)
   Genes: FUM1 [YPL262W]
   Evidence: PMID 11585823, 20231875

5. malate dehydrogenase, cytoplasmic, EC 1.1.1.37
   (S)-malate + NAD ⇌ H+ + NADH + oxaloacetate  (cytoplasm)
   Genes: MDH2 [YOL126C]
   Evidence: PMID 11914276

6. malate dehydrogenase, peroxisomal, EC 1.1.1.37
   (S)-malate + NAD ⇌ H+ + NADH + oxaloacetate  (peroxisome)
   Genes: MDH3 [YDL078C]
   Evidence: PMID 9175438

7. citrate synthase, peroxisomal, EC 2.3.3.16
   acetyl-CoA + H2O + oxaloacetate → citrate + coenzyme A + H+  (peroxisome)
   Genes: CIT2 [YCR005C]
   Evidence: PMID 10587442

8. succinate dehydrogenase (ubiquinone-6), EC 1.3.5.1
   succinate + ubiquinone-6 ⇌ fumarate + ubiquinol-6  (mitochondrion)
   Genes: (SDH4 [YDR178W] and SDH9 [YJL045W] and SDH3 [YKL141W] and SDH2 [YLL041C]) or (SDH4 [YDR178W] and SDH3 [YKL141W] and SDH1 [YKL148C] and SDH2 [YLL041C]) or (SHH4 [YLR164W] and SDH9 [YJL045W] and SDH3 [YKL141W] and SDH2 [YLL041C])
   Evidence: PMID 9929002

9. fumarase, EC 4.2.1.2
   fumarate + H2O ⇌ (S)-malate  (mitochondrion)
   Genes: FUM1 [YPL262W]
   Evidence: PMID 9627400

10. malate dehydrogenase, EC 1.1.1.37
   (S)-malate + NAD ⇌ H+ + NADH + oxaloacetate  (mitochondrion)
   Genes: MDH1 [YKL085W]
   Evidence: PMID 9175438

11. citrate synthase, EC 2.3.3.1
   acetyl-CoA + H2O + oxaloacetate → citrate + coenzyme A + H+  (mitochondrion)
   Genes: CIT1 [YNR001C] or CIT3 [YPR001W]
   Evidence: PMID 9140965

12. citrate to cis-aconitate(3-), EC 4.2.1.3
   citrate ⇌ cis-aconitate + H2O  (mitochondrion)
   Genes: ACO1 [YLR304C]
   Evidence: PMID 21623372

13. cis-aconitate(3-) to isocitrate, EC 4.2.1.3
   cis-aconitate + H2O ⇌ isocitrate  (mitochondrion)
   Genes: ACO1 [YLR304C]
   Evidence: PMID 21623372

14. isocitrate dehydrogenase (NAD+), EC 1.1.1.41
   isocitrate + NAD → 2-oxoglutarate + carbon dioxide + NADH  (mitochondrion)
   Genes: IDH1 [YNL037C] and IDH2 [YOR136W]
   Evidence: PMID 1644826

15. oxoglutarate dehydrogenase (lipoamide), EC 1.2.4.2, 1.8.1.4, 2.3.1.61
   2-oxoglutarate + H+ + lipoamide → carbon dioxide + S(8)-succinyldihydrolipoamide  (mitochondrion)
   Genes: (KGD2 [YDR148C] and LPD1 [YFL018C] and KGD1 [YIL125W] and KGD4 [YFR049W]) or (KGD2 [YDR148C] and LPD1 [YFL018C] and KGD1 [YIL125W])
   Evidence: PMID 10224250

16. oxoglutarate dehydrogenase (dihydrolipoamide S-succinyltransferase), EC 1.2.4.2, 1.8.1.4, 2.3.1.61
   coenzyme A + S(8)-succinyldihydrolipoamide → dihydrolipoamide + succinyl-CoA  (mitochondrion)
   Genes: (KGD2 [YDR148C] and LPD1 [YFL018C] and KGD1 [YIL125W] and KGD4 [YFR049W]) or (KGD2 [YDR148C] and LPD1 [YFL018C] and KGD1 [YIL125W])
   Evidence: PMID 2178788

17. isocitrate dehydrogenase, EC 1.1.1.42
   isocitrate + NADP(+) → 2-oxoglutarate + carbon dioxide + NADPH  (mitochondrion)
   Genes: IDP1 [YDL066W]
   Evidence: PMID 1989987, 8099357

Genes: ACO1, CIT1, CIT3, CIT2, FUM1, IDH1, IDH2, IDP2, MDH1, MDH2, MDH3, KGD2, LPD1, KGD1, KGD4, SDH4, SDH9, SDH3, SDH2, SDH1, SHH4, IDP1